1535.0 (lanl/friendlyNets): Alanine, aspartate and glutamate metabolism
Organism: [Clostridium] leptum
13 reactions and 17 genes.
The model file names no subsystems; reactions are grouped by the subsystem or pathway that their identifiers have in BiGG, VMH, KEGG or MetaCyc, so a group may be only a fragment of its pathway.

1. L-Aspartic acid:oxygen oxidoreductase (deaminating), EC 1.4.3.16, 1.4.3.2
   O2 + H2O + L-Aspartate => NH3 + H2O2 + Oxaloacetate  (cytosol)
   Genes: WP_003533826.1

2. L-Aspartate:2-oxoglutarate aminotransferase, EC 2.6.1.1
   2-Oxoglutarate + L-Aspartate <=> L-Glutamate + Oxaloacetate  (cytosol)
   Genes: WP_044929216.1 or WP_117755821.1

3. L-glutamine:D-fructose-6-phosphate isomerase (deaminating), EC 2.6.1.16
   L-Glutamine + D-fructose-6-phosphate <=> D-Glucosamine phosphate + L-Glutamate  (cytosol)
   Genes: WP_003532957.1

4. L-Glutamate:ammonia ligase (ADP-forming), EC 6.3.1.2
   ATP + NH3 + L-Glutamate => ADP + Phosphate + L-Glutamine + H+  (cytosol)
   Genes: WP_117755858.1 or WP_044929210.1 or WP_117755872.1

5. L-aspartate:L-glutamine amido-ligase (AMP-forming), EC 6.3.5.4
   L-Glutamine + H2O + ATP + L-Aspartate => L-Asparagine + PPi + AMP + L-Glutamate + 2 H+  (cytosol)
   Genes: WP_117755307.1

6. L-Glutamate:NADP+ oxidoreductase (deaminating), EC 1.4.1.3, 1.4.1.4
   H2O + NADP + L-Glutamate <=> NADPH + NH3 + 2-Oxoglutarate + H+  (cytosol)
   Genes: WP_117755855.1 or WP_117755856.1

7. L-Glutamate:NADP+ oxidoreductase (transaminating), EC 1.4.1.13
   NADP + 2 L-Glutamate <=> NADPH + 2-Oxoglutarate + L-Glutamine + H+  (cytosol)
   Genes: WP_117755856.1

8. L-Glutamine amidohydrolase, EC 3.5.1.2, 3.5.1.38, 6.3.5.4
   H2O + L-Glutamine => NH3 + L-Glutamate  (cytosol)
   Genes: WP_003531845.1 or WP_117755535.1 or WP_022236703.1

9. L-glutamine:D-fructose-6-phosphate isomerase (deaminating), EC 2.6.1.16
   L-Glutamine + 6-O-phosphonato-beta-D-fructofuranose => L-Glutamate + D-Glucosamine phosphate  (cytosol)

10. L-Aspartate:ammonia ligase (AMP-forming), EC 6.3.1.1, 6.3.5.4
   ATP + NH3 + L-Aspartate => PPi + AMP + 2 H+ + L-Asparagine  (cytosol)
   Genes: WP_022236787.1

11. Carbon-dioxide:ammonia ligase (ADP-forming,carbamate-phosphorylating), EC 6.3.4.16, 6.3.4.16-
   H2O + 2 ATP + CO2 + NH3 => Carbamoylphosphate + 2 ADP + Phosphate + 3 H+  (cytosol)
   Genes: WP_117755859.1

12. L-Citrulline:L-aspartate ligase (AMP-forming), EC 6.3.4.5
   Citrulline + ATP + L-Aspartate => PPi + AMP + 2 H+ + L-Argininosuccinate  (cytosol)
   Genes: WP_044929291.1

13. 2-(Nomega-L-arginino)succinate arginine-lyase (fumarate-forming), EC 4.3.2.1
   L-Argininosuccinate <=> L-Arginine + Fumarate  (cytosol)
   Genes: WP_044929292.1